MetaCyc:assimilatory sulfate reduction IV in an organism or community that the file does not name
Subsystem of Model Exported from COBRA Toolbox (emilpaulitz/PCM), a genome-scale metabolic model of an organism or community that the file does not name. It holds 7 reactions and 7 genes.

1. ATP sulfurylase, EC 2.7.7.4
   Adenosine 5-triphosphate + H+, proton + Sulfate + 7.91904 prot_G00783 => Diphosphate, Pyrophosphate + Adenosine 5-phosphosulfate  (chloroplast)
   Genes: ATTsu_0_3G32160

2. ATP:adenylylsulfate 3'-phosphotransferase, EC 2.7.1.25
   Adenosine 5-triphosphate + 3 H+, proton + Adenosine 5-phosphosulfate + 0.165483 prot_Q43295 => Adenosine 5-diphosphate + 3'-Phosphoadenylyl sulfate  (chloroplast)
   Genes: At2g14750
   Note: Imported from aragem model, gpr from Uniprot

3. ATP:adenylylsulfate 3'-phosphotransferase, EC 2.7.1.25
   Adenosine 5-triphosphate + 3 H+, proton + Adenosine 5-phosphosulfate + 0.17765 prot_O49196 => Adenosine 5-diphosphate + 3'-Phosphoadenylyl sulfate  (chloroplast)
   Genes: At4g39940
   Note: Imported from aragem model, gpr from Uniprot

4. ATP:adenylylsulfate 3'-phosphotransferase, EC 2.7.1.25
   Adenosine 5-triphosphate + 3 H+, proton + Adenosine 5-phosphosulfate + 0.18925 prot_Q84JF0 => Adenosine 5-diphosphate + 3'-Phosphoadenylyl sulfate  (chloroplast)
   Genes: At5g67520
   Note: Imported from aragem model, gpr from Uniprot

5. ATP sulfurylase, EC 2.7.7.4
   Adenosine 5-triphosphate + H+, proton + Sulfate + 5.7425 prot_G01082 => Diphosphate, Pyrophosphate + Adenosine 5-phosphosulfate  (chloroplast)
   Genes: ATTsu_0_4G21970

6. ATP sulfurylase, EC 2.7.7.4
   Adenosine 5-triphosphate + H+, proton + Sulfate + 5.76883 prot_G01464 => Diphosphate, Pyrophosphate + Adenosine 5-phosphosulfate  (chloroplast)
   Genes: ATTsu_0_5G43160

7. SO3 reductase, EC 1.8.7.1
   7 H+, proton + Sulfite + 6 Reduced ferredoxin + 1.84182 prot_G01361 => 3 H2O, water + 6 Oxidized ferredoxin + Hydrosulfide  (chloroplast)
   Genes: ATTsu_0_5G13470